MetaCyc:malate-oxaloacetate shuttle II in an organism or community that the file does not name
Subsystem of Model Exported from COBRA Toolbox (emilpaulitz/PCM), a genome-scale metabolic model of an organism or community that the file does not name. It holds 4 reactions and 2 genes.

- Malate + NAD+ + 0.0020638 prot_G00930 -> NADH + Oxaloacetate + H+, proton in the chloroplast. (S)-malate:NAD+ oxidoreductase (EC 1.1.1.37), encoded by ATws_4_3G42980.
- NADH + Oxaloacetate + H+, proton + 0.00214358 prot_G00930 -> Malate + NAD+ in the chloroplast. (S)-malate:NAD+ oxidoreductase (reversible) (EC 1.1.1.37), encoded by ATws_4_3G42980.
- NADP+ + Malate + 0.00736568 prot_G01543 -> NADPH + Oxaloacetate + H+, proton in the chloroplast. (S)-malate:NADP+ oxidoreductase (EC 1.1.1.82), encoded by ATws_4_5G56780.
- NADPH + Oxaloacetate + H+, proton + 0.00736568 prot_G01543 -> NADP+ + Malate in the chloroplast. (S)-malate:NADP+ oxidoreductase (reversible) (EC 1.1.1.82), encoded by ATws_4_5G56780.

Genes: ATws_4_3G42980, ATws_4_5G56780